filtered-Reactions.tbl (DriesClose/Validation-PaRMMoSaHN): benzoate biosynthesis II (CoA-independent, non-beta-oxidative)
Organism: an organism or community that the file does not name
6 reactions and 5 genes.

1. 4-hydroxybenzaldehyde:NAD+ oxidoreductase, EC 1.2.1.64
   H2O + NAD + p-Hydroxybenzaldehyde ⇌ 2 H+ + NADH + 4-Hydroxybenzoate  (cytosol)
   Genes: HFBJIN_04055 or HFBJIN_11770 or HFBJIN_13430 or HFBJIN_25270

2. Benzaldehyde:NAD+ oxidoreductase, EC 1.2.1.29
   H2O + NAD + Benzaldehyde ⇌ 2 H+ + NADH + Benzoate  (cytosol)
   Genes: HFBJIN_04055 or HFBJIN_11770 or HFBJIN_13430 or HFBJIN_25270

3. p-Methylbenzaldehyde:NADP+ oxidoreductase, EC 1.2.1.7
   H2O + NADP + p-Tolualdehyde ⇌ 2 H+ + NADPH + Toluate  (cytosol)
   Genes: HFBJIN_04055 or HFBJIN_10130 or HFBJIN_11770 or HFBJIN_13430 or HFBJIN_25270

4. rxn03934, EC 1.2.1.7
   H2O + NADP + o-Tolualdehyde ⇌ 2 H+ + NADPH + o-Toluate  (cytosol)
   Genes: HFBJIN_04055 or HFBJIN_10130 or HFBJIN_11770 or HFBJIN_13430 or HFBJIN_25270

5. rxn03935, EC 1.2.1.7
   H2O + NADP + m-Tolualdehyde ⇌ 2 H+ + NADPH + m-toluate  (cytosol)
   Genes: HFBJIN_04055 or HFBJIN_10130 or HFBJIN_11770 or HFBJIN_13430 or HFBJIN_25270

6. 3-hydroxybenzaldehyde:NAD+ oxidoreductase, EC 1.2.1.64
   H2O + NAD + 3-Hydroxybenzaldehyde ⇌ 2 H+ + NADH + 3-Hydroxybenzoate  (cytosol)
   Genes: HFBJIN_04055 or HFBJIN_11770 or HFBJIN_13430 or HFBJIN_25270

Genes: HFBJIN_04055, HFBJIN_11770, HFBJIN_13430, HFBJIN_25270, HFBJIN_10130